One subsystem of AGORA2 Bacillus wiedmannii BAG6X1 1, a genome-scale metabolic model of Bacillus wiedmannii BAG6X1 1, version 2.01: 6 reactions and 17 genes.

reaction | equation | compartment | EC | gene rule | PMID
phenylacetate-CoA ligase (hydroxyphenylacetate) | 4-hydroxyphenylacetate + ATP + CoA ⇌ AMP + 4-Hydroxyphenylacetyl-CoA + Diphosphate | cytosol | 6.2.1.- | - | -
indolepyruvate ferredoxin oxidoreductase (hydroxyphenylpyvurate) | 3-(4-hydroxyphenyl)pyruvate + CoA + Oxidized ferredoxin + H+ ⇌ CO2 + Reduced ferredoxin + 4-Hydroxyphenylacetyl-CoA | cytosol | 1.2.7.8 | - | -
prephenate dehydrogenase | NAD+ + Prephenate → 3-(4-hydroxyphenyl)pyruvate + CO2 + NADH | cytosol | 1.3.1.12 | 1053194.3.2453_15.peg | -
4-Hydroxyphenylpyruvate:Oxygen Oxidoreductase | 3-(4-hydroxyphenyl)pyruvate + O2 → CO2 + homogentisate | cytosol | 1.13.11.27 | Bacillus_wiedmannii_BAG6X1_1__.RAST.CDS.5504 | -
Tyrosine Transaminase | 2-Oxoglutarate + L-tyrosine ⇌ 3-(4-hydroxyphenyl)pyruvate + L-glutamate | cytosol | 2.6.1.1, 2.6.1.5, 2.6.1.57, 2.6.1.9 | 1053194.3.1011_16_21.peg or 1053194.3.1011_16_21.peg or 1053194.3.1433_21.peg or 1053194.3.2078_21.peg or 1053194.3.2118_21.peg or 1053194.3.2168_21.peg or 1053194.3.2237_21.peg or 1053194.3.2454_17_20.peg or 1053194.3.2454_17_20.peg or 1053194.3.2570_21.peg or 1053194.3.3376_21.peg or 1053194.3.4569_21.peg or 1053194.3.4574_21.peg or 1053194.3.5394_21.peg or 1053194.3.5628_21.peg or 1053194.3.983_17_20.peg or 1053194.3.983_17_20.peg | -
PrephenateNADP+ oxidoreductase(decarboxylating) | NADP+ + Prephenate → 3-(4-hydroxyphenyl)pyruvate + CO2 + NADPH | cytosol | 1.3.1.13 | Bacillus_wiedmannii_BAG6X1_1__.RAST.CDS.2480 | -

Genes: Bacillus_wiedmannii_BAG6X1_1__.RAST.CDS.5504, 1053194.3.2453_15.peg, Bacillus_wiedmannii_BAG6X1_1__.RAST.CDS.2480, 1053194.3.1011_16_21.peg, 1053194.3.1433_21.peg, 1053194.3.2078_21.peg, 1053194.3.2118_21.peg, 1053194.3.2168_21.peg, 1053194.3.2237_21.peg, 1053194.3.2454_17_20.peg, 1053194.3.2570_21.peg, 1053194.3.3376_21.peg, 1053194.3.4569_21.peg, 1053194.3.4574_21.peg, 1053194.3.5394_21.peg, 1053194.3.5628_21.peg, 1053194.3.983_17_20.peg

Subsystem: Tyrosine metabolism